Pathway: Biosynthesis of nucleotide sugars - Formosa sp. Hel3_A1_48
KEGG pathway foh01250
Organism: Formosa sp. Hel3_A1_48 (Prokaryotes > Bacteria > Bacteroidota > Formosa)
The steps and any description are KEGG's general ones. This genome's genes are matched to them by orthology.
Class: Pathway map

CMP-KDO biosynthesis, ribulose-5P => CMP-KDO (module M00063, complete in this genome):
1) D-Ribulose 5-phosphate => D-Arabinose 5-phosphate. D-Arabinose 5-phosphate <=> D-Ribulose 5-phosphate (R01530, EC 5.3.1.13). Catalysed by arabinose-5-phosphate isomerase: FORMA_01430.
2) D-Arabinose 5-phosphate => 3-Deoxy-D-manno-octulosonate 8-phosphate. 3-Deoxy-D-manno-octulosonate 8-phosphate + Orthophosphate <=> Phosphoenolpyruvate + D-Arabinose 5-phosphate + H2O (R03254, EC 2.5.1.55). Catalysed by 2-dehydro-3-deoxyphosphooctonate aldolase (KDO 8-P synthase): FORMA_03700.
3) 3-Deoxy-D-manno-octulosonate 8-phosphate => 3-Deoxy-D-manno-octulosonate. 3-Deoxy-D-manno-octulosonate 8-phosphate + H2O <=> 3-Deoxy-D-manno-octulosonate + Orthophosphate (R03350, EC 3.1.3.45). Catalysed by 3-deoxy-D-manno-octulosonate 8-phosphate phosphatase (KDO 8-P phosphatase): FORMA_00760.
4) 3-Deoxy-D-manno-octulosonate => CMP-3-deoxy-D-manno-octulosonate. CTP + 3-Deoxy-D-manno-octulosonate <=> Diphosphate + CMP-3-deoxy-D-manno-octulosonate (R03351, EC 2.7.7.38). Catalysed by 3-deoxy-manno-octulosonate cytidylyltransferase (CMP-KDO synthetase): FORMA_18580.

dTDP-L-Rha biosynthesis, Glc-1P => dTDP-L-Rha (module M00793, complete in this genome):
1) D-Glucose 1-phosphate => dTDP-glucose. dTTP + D-Glucose 1-phosphate <=> Diphosphate + dTDP-glucose (R02328, EC 2.7.7.24). Catalysed by glucose-1-phosphate thymidylyltransferase: FORMA_15960.
2) dTDP-glucose => dTDP-4-oxo-6-deoxy-D-glucose. dTDP-glucose <=> dTDP-4-oxo-6-deoxy-D-glucose + H2O (R06513, EC 4.2.1.46). Catalysed by dTDP-glucose 4,6-dehydratase: FORMA_12300, FORMA_15950.
3) dTDP-4-oxo-6-deoxy-D-glucose <=> dTDP-4-dehydro-beta-L-rhamnose (R06514, EC 5.1.3.13). Catalysed by dTDP-4-dehydrorhamnose 3,5-epimerase: FORMA_12110.
4) dTDP-4-dehydro-beta-L-rhamnose => dTDP-L-rhamnose. dTDP-L-rhamnose + NADP+ <=> dTDP-4-dehydro-beta-L-rhamnose + NADPH + H+ (R02777, EC 1.1.1.133). Catalysed by dTDP-4-dehydrorhamnose reductase: FORMA_12120.

UDP-Gal biosynthesis, Gal => UDP-Gal (module M00554, complete in this genome):
1) alpha-D-Galactose => alpha-D-Galactose 1-phosphate. ATP + alpha-D-Galactose <=> ADP + alpha-D-Galactose 1-phosphate (R01092, EC 2.7.1.6). Catalysed by galactokinase: FORMA_02350.
2) alpha-D-Galactose 1-phosphate => UDP-alpha-D-galactose. UDP-glucose + alpha-D-Galactose 1-phosphate <=> D-Glucose 1-phosphate + UDP-alpha-D-galactose (R00955, EC 2.7.7.12). Catalysed by UDPglucose--hexose-1-phosphate uridylyltransferase: FORMA_02360.

UDP-GlcA/GalA biosynthesis, UDP-Glc => UDP-GlcA => UDP-GalA (module M00999, complete in this genome):
1) UDP-glucose => UDP-glucuronate. UDP-glucose + H2O + 2 NAD+ <=> UDP-glucuronate + 2 NADH + 2 H+ (R00286, EC 1.1.1.22). Catalysed by UDPglucose 6-dehydrogenase: FORMA_15930, FORMA_16010.
2) UDP-glucuronate <=> UDP-D-galacturonate (R01385, EC 5.1.3.6). Catalysed by UDP-glucuronate 4-epimerase: FORMA_15940, FORMA_16020.

UDP-MurNAc biosynthesis, Fru-6P => UDP-MurNAc (module M00995, partly present):
1) D-Fructose 6-phosphate => D-Glucosamine 6-phosphate. L-Glutamine + D-Fructose 6-phosphate <=> L-Glutamate + D-Glucosamine 6-phosphate (R00768, EC 2.6.1.16). Catalysed by glutamine---fructose-6-phosphate transaminase (isomerizing): FORMA_15980.
2) D-Glucosamine 6-phosphate => alpha-D-Glucosamine 1-phosphate. Reaction R02060. No gene is listed for this step.
3) alpha-D-Glucosamine 1-phosphate => N-Acetyl-alpha-D-glucosamine 1-phosphate. Reaction R05332. No gene is listed for this step.
4) N-Acetyl-alpha-D-glucosamine 1-phosphate => UDP-N-acetyl-alpha-D-glucosamine. Reaction R00416. No gene is listed for this step.
5) UDP-N-acetyl-alpha-D-glucosamine => UDP-N-acetyl-3-(1-carboxyvinyl)-D-glucosamine. Phosphoenolpyruvate + UDP-N-acetyl-alpha-D-glucosamine <=> UDP-N-acetyl-3-(1-carboxyvinyl)-D-glucosamine + Orthophosphate (R00660, EC 2.5.1.7). Catalysed by UDP-N-acetylglucosamine 1-carboxyvinyltransferase: FORMA_17630.
6) UDP-N-acetyl-3-(1-carboxyvinyl)-D-glucosamine => UDP-N-acetylmuramate. UDP-N-acetylmuramate + NAD+ <=> UDP-N-acetyl-3-(1-carboxyvinyl)-D-glucosamine + NADH + H+ (R03191, EC 1.3.1.98). Catalysed by UDP-N-acetylmuramate dehydrogenase: FORMA_06510. Alternatively: UDP-N-acetylmuramate + NADP+ <=> UDP-N-acetyl-3-(1-carboxyvinyl)-D-glucosamine + NADPH + H+ (R03192, EC 1.3.1.98). Catalysed by UDP-N-acetylmuramate dehydrogenase: FORMA_06510.

CMP-Pse5Ac7Ac biosynthesis, UDP-GlcNAc => CMP-Pse5Ac7Ac (module M01007, partly present):
1) UDP-N-acetyl-alpha-D-glucosamine => UDP-2-acetamido-2,6-dideoxy-beta-L-arabino-hexos-4-ulose. UDP-N-acetyl-alpha-D-glucosamine <=> UDP-2-acetamido-2,6-dideoxy-beta-L-arabino-hexos-4-ulose + H2O (R09697, EC 4.2.1.115). Catalysed by UDP-N-acetylglucosamine 4,6-dehydratase: FORMA_12130.
2) UDP-2-acetamido-2,6-dideoxy-beta-L-arabino-hexos-4-ulose => UDP-4-amino-4,6-dideoxy-N-acetyl-beta-L-altrosamine. Reaction R09825. No gene is listed for this step.
3) UDP-4-amino-4,6-dideoxy-N-acetyl-beta-L-altrosamine => UDP-2,4-bis(acetamido)-2,4,6-trideoxy-beta-L-altropyranose. Reaction R09842. No gene is listed for this step.
4) UDP-2,4-bis(acetamido)-2,4,6-trideoxy-beta-L-altropyranose => 2,4-Bis(acetamido)-2,4,6-trideoxy-beta-L-altropyranose. UDP-2,4-bis(acetamido)-2,4,6-trideoxy-beta-L-altropyranose + H2O <=> 2,4-Bis(acetamido)-2,4,6-trideoxy-beta-L-altropyranose + UDP (R09834, EC 3.6.1.57). Catalysed by UDP-2,4-diacetamido-2,4,6-trideoxy-beta-L-altropyranose hydrolase: FORMA_12190.
5) 2,4-Bis(acetamido)-2,4,6-trideoxy-beta-L-altropyranose => Pseudaminic acid. 2,4-Bis(acetamido)-2,4,6-trideoxy-beta-L-altropyranose + Phosphoenolpyruvate + H2O <=> Pseudaminic acid + Orthophosphate (R09841, EC 2.5.1.97). Catalysed by pseudaminic acid synthase: FORMA_12200.
6) Pseudaminic acid => CMP-pseudaminic acid. Reaction R09843. No gene is listed for this step.

UDP-Glc biosynthesis, Glc => UDP-Glc (module M00549, partly present):
1) alpha-D-Glucose => alpha-D-Glucose 6-phosphate. Polyphosphate + alpha-D-Glucose <=> Polyphosphate + alpha-D-Glucose 6-phosphate (R02189, EC 2.7.1.63). Catalysed by polyphosphate glucokinase: FORMA_00880.
2) alpha-D-Glucose 6-phosphate => D-Glucose 1-phosphate. D-Glucose 1-phosphate <=> alpha-D-Glucose 6-phosphate (R00959, EC 5.4.2.2). Catalysed by phosphoglucomutase: FORMA_17070.
3) D-Glucose 1-phosphate => UDP-glucose. Reaction R00289. No gene is listed for this step.

GDP-Man biosynthesis, Fru-6P => GDP-Man (module M01000, partly present):
1) D-Fructose 6-phosphate <=> D-Mannose 6-phosphate. D-Mannose 6-phosphate <=> D-Fructose 6-phosphate (R00772, EC 5.3.1.8). Catalysed by mannose-6-phosphate isomerase: FORMA_15990.
2) D-Mannose 6-phosphate <=> D-Mannose 1-phosphate (R01818, EC 5.4.2.8). Catalysed by phosphomannomutase: FORMA_18390.
3) D-Mannose 1-phosphate => GDP-mannose. Reaction R00885. No gene is listed for this step.

Further reactions:
- UDP-2-acetamido-2-deoxy-alpha-D-ribo-hex-3-uluronate => UDP-2-acetamido-3-amino-2,3-dideoxy-alpha-D-glucuronate. UDP-2-acetamido-2-deoxy-alpha-D-ribo-hex-3-uluronate + L-Glutamate <=> UDP-2-acetamido-3-amino-2,3-dideoxy-alpha-D-glucuronate + 2-Oxoglutarate (R10141, EC 2.6.1.98). Catalysed by UDP-2-acetamido-2-deoxy-ribo-hexuluronate aminotransferase: FORMA_09600.
- 1,6-Anhydro-N-acetyl-beta-muramate => N-Acetylmuramic acid 6-phosphate. ATP + 1,6-Anhydro-N-acetyl-beta-muramate + H2O <=> ADP + N-Acetylmuramic acid 6-phosphate (R12755, EC 2.7.1.170). Catalysed by anhydro-N-acetylmuramic acid kinase: FORMA_05680.
- UDP-glucose <=> UDP-alpha-D-galactose (R00291, EC 5.1.3.2). Catalysed by UDP-glucose 4-epimerase: FORMA_02320, FORMA_15970.
- alpha-D-Glucose 6-phosphate <=> D-Fructose 6-phosphate (R13199, EC 5.3.1.9). Catalysed by glucose-6-phosphate isomerase: FORMA_14140.

Modules complete in this genome:
- CMP-KDO biosynthesis, ribulose-5P => CMP-KDO (M00063)
- UDP-Gal biosynthesis, Gal => UDP-Gal (M00554)
- dTDP-L-Rha biosynthesis, Glc-1P => dTDP-L-Rha (M00793)
- UDP-GlcA/GalA biosynthesis, UDP-Glc => UDP-GlcA => UDP-GalA (M00999)
